Cardiolipin Biosynthesis CL(15:0/15:1(11Z)/16:1(9Z)/20:1(11Z)) (PW011552)

Organism: Saccharomyces cerevisiae S288C
Source: YMDB

Reactions of these enzymes among the pathway's metabolites:
1. PA(15:0/15:1(11Z)) + Hydrogen Ion + Cytidine triphosphate => Pyrophosphate + CDP-DG(15:0/15:1(11Z)); enzyme: Phosphatidate cytidylyltransferase (CDS1), Phosphatidate cytidylyltransferase, mitochondrial (TAM41)
2. CDP-DG(15:0/15:1(11Z)) + Glycerol 3-phosphate => PGP(15:0/15:1(11Z)) + Hydrogen Ion + Cytidine monophosphate; enzyme: CDP-diacylglycerol--glycerol-3-phosphate 3-phosphatidyltransferase (PGS1)
3. PGP(15:0/15:1(11Z)) + Water => Phosphate + PG(15:0/15:1(11Z)); enzyme: Phosphatidylglycerophosphatase GEP4, mitochondrial (GEP4)
4. PG(15:0/15:1(11Z)) + CDP-DG(16:1(9Z)/20:1(11Z)) => Cytidine monophosphate + Hydrogen Ion + CL(15:0/15:1(11Z)/16:1(9Z)/20:1(11Z)); enzyme: Cardiolipin synthase (CRD1)
5. CL(15:0/15:1(11Z)/16:1(9Z)/20:1(11Z)) => 1-MLCL(0:0/16:0/16:0/16:0); enzyme: Cld1p (N1P9W4)
6. 2-MLCL(16:0/16:0/16:0/0:0) => CL(15:0/15:1(11Z)/16:1(9Z)/20:1(11Z)); enzyme: Taz1p (N1NWI7)

Proteins:
Probable 1-acyl-sn-glycerol-3-phosphate acyltransferase (SLC1, YDL052C, P33333); Glycerol-3-phosphate O-acyltransferase 1 (GPT1, YBL011W, P32784); Glycerol-3-phosphate O-acyltransferase 2 (GPT2, YKR067W, P36148); Lysophospholipid acyltransferase (ALE1, YOR175C, Q08548); CDP-diacylglycerol--glycerol-3-phosphate 3-phosphatidyltransferase (PGS1, YCL004W, P25578); Phosphatidate cytidylyltransferase (CDS1, YBR029C, P38221); Cardiolipin synthase (CRD1, YDL142C, Q07560); Lipase 5 (TGL5, YOR081C, Q12043); Lipase 4 (TGL4, YKR089C, P36165); Phosphatidylglycerophosphatase GEP4, mitochondrial (GEP4, YHR100C, P38812); Taz1p (N1NWI7); Cld1p (N1P9W4); Mitochondrial distribution and morphology protein 35 (MDM35, YKL053C-A, O60200); Mitochondrial distribution and morphology protein 10 (MDM10, YAL010C, P18409); Maintenance of mitochondrial morphology protein 1 (MMM1, YLL006W, P41800); Mitochondrial distribution and morphology protein 34 (MDM34, YGL219C, P53083); Phosphatidate cytidylyltransferase, mitochondrial (TAM41, YGR046W, P53230); Protein UPS1, mitochondrial (UPS1, YLR193C, Q05776); Lysophosphatidic acid:oleoyl-CoA acyltransferase 1 (LOA1, YPR139C, Q06508); Mitochondrial distribution and morphology protein 12 (MDM12, YOL009C, Q92328)

Metabolites:
Coenzyme A; Glycerol 3-phosphate; Pyrophosphate; LPA(16:0/0:0); Cytidine triphosphate; Palmityl-CoA; Dihydroxyacetone phosphate; Cytidine monophosphate; NADPH; NADP; hexadec-2-enoyl-CoA; palmitoyl-CoA; hydron; water; phosphate; PA(16:0/16:1(9Z)); CL(15:0/15:1(11Z)/16:1(9Z)/20:1(11Z)); 1-MLCL(0:0/16:0/16:0/16:0); 2-MLCL(16:0/16:0/16:0/0:0); CDP-DG(15:0/15:1(11Z)); CDP-DG(16:1(9Z)/20:1(11Z)); PA(15:0/15:1(11Z)); PGP(15:0/15:1(11Z)); PG(15:0/15:1(11Z)); Glycerone phosphate